Vibrio_cholerae_O1_biovar_eltor_str._N16961_SEED_model (yw595/SEED): Mannose Metabolism
Organism: Vibrio cholerae O1 biovar El Tor str. N16961
3 reactions and 4 genes.

reaction | equation | compartment | EC | gene rule | PMID
rxn00559: D-Mannose-6-phosphate ketol-isomerase | D-mannose-6-phosphate <-> D-fructose-6-phosphate | cytosol | 5.3.1.8 | (peg.266) or (peg.3954) | -
rxn01329: D-Mannose 6-phosphate 1,6-phosphomutase | D-mannose-6-phosphate <-> D-Mannose1-phosphate | cytosol | 5.4.2.8 | peg.240 | -
rxn00640: GDP:D-mannose-1-phosphate guanylyltransferase | GDP + D-Mannose1-phosphate <-> Phosphate + H+ + GDP-mannose | cytosol | 2.7.7.22 | peg.239 | -